Biosynthesis of type II polyketide backbone in Mycobacterium intermedium
Subsystem of 28445.10 (emmamglass/ProbioticsAndWomensHealth), a genome-scale metabolic model of Mycobacterium intermedium. It holds 3 reactions and 1 gene.
The model file names no subsystems; reactions are grouped by the subsystem or pathway that their identifiers have in BiGG, VMH, KEGG or MetaCyc, so a group may be only a fragment of its pathway.
The model names genes by KEGG entries, such as mana:MAMMFC1_01617. These are probably homologs, not this organism's own genes.

1. R09264, EC 1.1.1.-
   7,9,12-Decaketide intermediate 4 + NADPH + H+ ⇌ 7,9,12-Decaketide intermediate 5 + NADP  (cytosol)
   Genes: mana:MAMMFC1_01617

2. R09263, EC 1.1.1.-
   7,9,12-Decaketide intermediate 1 + NADPH + H+ ⇌ 7,9,12-Decaketide intermediate 2 + NADP  (cytosol)
   Genes: mana:MAMMFC1_01617

3. R09262, EC 1.1.1.-
   7,9,12-Octaketide intermediate 1 + NADPH + H+ ⇌ 7,9,12-Octaketide intermediate 2 + NADP  (cytosol)
   Genes: mana:MAMMFC1_01617